One subsystem of AGORA2 Helicobacter pylori GAM114Ai, a genome-scale metabolic model of Helicobacter pylori GAM114Ai, version 2.01: 6 reactions and 7 genes.
Reactions are grouped by the subsystem they have in other AGORA2 strains.

- 3,4-Dihydroxymandelaldehyde + H+ + NADH <=> 3,4-Dihydroxyphenylethyleneglycol + NAD+ in the cytoplasm. 3, 4-Dihydroxyphenylethyleneglycol:NAD+ Oxidoreductase (EC 1.1.1.1), encoded by HMPREF1396_RS07915 or HMPREF1396_RS02510.
- L-Arogenate + NAD+ <=> CO2 + NADH + L-tyrosine in the cytoplasm. Arogenate dehydrogenase (NAD+) (EC 1.3.1.43), encoded by 1159024.3.1445_24.peg.
- 2-Oxoglutarate + L-tyrosine <=> 3-(4-hydroxyphenyl)pyruvate + L-glutamate in the cytoplasm. Tyrosine Transaminase (EC 2.6.1.1, 2.6.1.5, 2.6.1.57, 2.6.1.9), encoded by 1159024.3.591_21.peg.
- NAD+ + Prephenate => 3-(4-hydroxyphenyl)pyruvate + CO2 + NADH in the cytoplasm. prephenate dehydrogenase (EC 1.3.1.12), encoded by 1159024.3.1445_24.peg.
- NADP+ + Prephenate => 3-(4-hydroxyphenyl)pyruvate + CO2 + NADPH in the cytoplasm. PrephenateNADP+ oxidoreductase(decarboxylating) (EC 1.3.1.13), encoded by HMPREF1396_RS05600 or WP_001930928.1.
- ATP + H+ + Protein tyrosine <=> Protein Tyrosine Phosphate + ADP in the cytoplasm. ATP:[protein]-L-tyrosine O-phosphotransferase (receptor-type), encoded by WP_001168595.1.

Subsystem: Tyrosine metabolism